Glycerophospholipid metabolism in Escherichia coli KTE210 (part 1 of 2)
Subsystem of AGORA2 Escherichia coli KTE210, a genome-scale metabolic model of Escherichia coli KTE210, version 2.01. It holds 204 reactions and 72 genes.

- 1-Alkenyl-2-acylglycerol + CDPcholine ⇌ Choline plasmalogen + CMP + H+ in the cytosol. CDPcholine:1-alkenyl-2-acylglycerol cholinephosphotransferase, encoded by WP_001297350.1.
- 1-alkyl-sn-glycerol 3-phosphate(1-) + Acetyl-CoA + H+ ⇌ 2-Acetyl-1-alkyl-sn-glycero-3-phosphate + CoA in the cytosol. Acetyl-CoA:1-alkyl-sn-glycero-3-phosphate 2-O-acetyltransferase, encoded by WP_000989416.1 or A15U_RS11460.
- 14-methyl-hexa-decanoyl-ACP + CoA ⇌ acyl carrier protein + fa12coa,Anteiso-C17:0 CoA Anteisoheptadecanoyl-CoA in the cytosol. 14-methyl-hexa-decanoyl-ACP[acyl-carrier-protein] transferase (EC 2.3.1.180), encoded by A15U_RS14280.
- 2-methylbutanoyl-CoA(4-) + acyl carrier protein ⇌ 2-methylbutanoyl-ACP,2-methylbutyryl-ACP + CoA in the cytosol. 2-methylbutanoyl-CoA[acyl-carrier-protein] transferase (EC 2.3.1.180), encoded by A15U_RS14280.
- 12-methyl-tetra-decanoyl-ACP + CoA ⇌ acyl carrier protein + fa4coa,Anteiso-C15:0 CoA Anteisopentadecanoyl-CoA in the cytosol. 12-methyl-tetra-decanoyl-ACP[acyl-carrier-protein] transferase (EC 2.3.1.180), encoded by A15U_RS14280.
- acyl carrier protein + isobutyryl-CoA(4-) ⇌ 2-methylpropionyl-ACP,isobutyryl-ACP + CoA in the cytosol. 2-methylpropionyl-CoA[acyl-carrier-protein] transferase (EC 2.3.1.180), encoded by A15U_RS14280.
- 14-methyl-pentadecanoyl-ACP + CoA ⇌ acyl carrier protein + fa6coa,Iso-C16:0 CoA Isohexadecanoyl-CoA in the cytosol. 14-methyl-pentadecanoyl-ACP[acyl-carrier-protein] transferase (EC 2.3.1.180), encoded by A15U_RS14280.
- 15-methyl-hexa-decanoyl-ACP + CoA ⇌ acyl carrier protein + fa11coa, Iso-C17:0 CoA Isoheptadecanoyl-CoA in the cytosol. 15-methyl-hexa-decanoyl-ACP[acyl-carrier-protein] transferase (EC 2.3.1.180), encoded by A15U_RS14280.
- 13-methyl-tetra-decanoyl-ACP + CoA ⇌ acyl carrier protein + fa3coa,Iso-C15:0 CoA Isopentadecanoyl-CoA in the cytosol. 13-methyl-tetra-decanoyl-ACP[acyl-carrier-protein] transferase (EC 2.3.1.180), encoded by A15U_RS14280.
- 12-methyl-tridecanoyl-ACP + CoA ⇌ acyl carrier protein + fa1coa,Iso-C14:0 CoA Isotetradecanoyl-CoA in the cytosol. 12-methyl-tridecanoyl-ACP[acyl-carrier-protein] transferase (EC 2.3.1.180), encoded by A15U_RS14280.
- acyl carrier protein + Isovaleryl-CoA ⇌ 3-methylbutanoyl-ACP,isovaleryl-ACP + CoA in the cytosol. 3-methylbutanoyl-CoA[acyl-carrier-protein] transferase (EC 2.3.1.180), encoded by A15U_RS14280.
- CoA + Palmitoyl-ACP (n-C16:0ACP) ⇌ acyl carrier protein + Palmitoyl-CoA (n-C16:0CoA) in the cytosol. hexadecanoyl-ACP[acyl-carrier-protein] transferase (EC 2.3.1.180), encoded by A15U_RS14280.
- CoA + Octadecanoyl-ACP (n-C18:0ACP) ⇌ acyl carrier protein + Stearoyl-CoA (n-C18:0CoA) in the cytosol. stearyl-ACP[acyl-carrier-protein] transferase (EC 2.3.1.180), encoded by A15U_RS14280.
- CoA + Myristoyl-ACP (n-C14:0ACP) ⇌ acyl carrier protein + Tetradecanoyl-CoA (n-C14:0CoA) in the cytosol. tetradecanoyl-ACP[acyl-carrier-protein] transferase (EC 2.3.1.180), encoded by A15U_RS14280.
- 1-tetradecanoyl-sn-glycerol 3-phosphate + Tetradecanoyl-CoA (n-C14:0CoA) → CoA + 1,2-ditetradecanoyl-sn-glycerol 3-phosphate in the cytosol. myristoyl-1-acylglycerol-3-phosphate O-acyltransferase (EC 2.3.1.51), encoded by A15U_RS05140 or WP_000965712.1.
- CTP + H+ + 1,2-ditetradecanoyl-sn-glycerol 3-phosphate → CDP-1,2-ditetradecanoylglycerol + Diphosphate in the cytosol. CDP-diacylglycerol synthetase (n-C14:0) (EC 2.7.7.41), encoded by A15U_RS12990 or WP_000922446.1 or A15U_RS19285.
- CDP-1,2-ditetradecanoylglycerol + H2O → CMP + 2 H+ + 1,2-ditetradecanoyl-sn-glycerol 3-phosphate in the cytosol. CDP-Diacylglycerol pyrophostatase (n-C14:0) (EC 3.6.1.26), encoded by WP_000708994.1 or A15U_RS00340.
- CDP-1,2-ditetradecanoylglycerol + Glycerol 3-phosphate → CMP + H+ + Phosphatidylglycerophosphate (ditetradecanoyl, n-C14:0) in the cytosol. Phosphatidylglycerol synthase (n-C14:0) (EC 2.7.8.5), encoded by WP_001160187.1 or A15U_RS10680 or A15U_RS12995.
- H2O + Phosphatidylglycerophosphate (ditetradecanoyl, n-C14:0) → Phosphatidylglycerol (ditetradecanoyl, n-C14:0) + phosphate in the cytosol. phosphatidylglycerol phosphate phosphatase (n-C14:0) (EC 3.1.3.27), encoded by (WP_000154044.1 or A15U_RS17915) or (A15U_RS13475 or WP_001256538.1).
- 2 Phosphatidylglycerol (ditetradecanoyl, n-C14:0) ⇌ cardiolipin (tetratetradecanoyl, n-C14:0) + Glycerol in the cytosol. myristoyl-cardiolipin synthase (EC 2.7.8.-), encoded by A15U_RS13620 or A15U_RS16005.
- 2 Phosphatidylglycerol (dihexadecanoyl, n-C16:0) ⇌ cardiolipin (tetrahexadecanoyl, n-C16:0) + Glycerol in the cytosol. palmitoyl-cardiolipin synthase (EC 2.7.8.-), encoded by A15U_RS13620 or A15U_RS16005.
- 2 Phosphatidylglycerol (dioctadecanoyl, n-C18:0) ⇌ cardiolipin (tetraoctadecanoyl, n-C18:0) + Glycerol in the cytosol. stearoyl-cardiolipin synthase (EC 2.7.8.-), encoded by A15U_RS16005 or A15U_RS13620.
- 2 Phosphatidylglycerol (12-methyl-tetradecanoyl, anteiso-C15) ⇌ cardiolipin (12-methyl-tetradecanoyl, anteiso-C15) + Glycerol in the cytosol. anteisopentadecanoyl-cardiolipin synthase (EC 2.7.8.-), encoded by A15U_RS13620 or A15U_RS16005.
- 2 Phosphatidylglycerol (14-methyl-hexadecanoyl, anteiso-C17) ⇌ cardiolipin (14-methyl-hexadecanoyl, anteiso-C17) + Glycerol in the cytosol. anteisoheptadecanoyl-cardiolipin synthase (EC 2.7.8.-), encoded by A15U_RS13620 or A15U_RS16005.
- 2 Phosphatidylglycerol (12-methyltridecanoyl, iso-C14) ⇌ cardiolipin (12-methyl-tridecanoyl, iso-C14) + Glycerol in the cytosol. isotetradecanoyl-cardiolipin synthase (EC 2.7.8.-), encoded by A15U_RS13620 or A15U_RS16005.
- 2 Phosphatidylglycerol (13-methyltetradecanoyl, iso-C15) ⇌ cardiolipin (13-methyl-tetradecanoyl, iso-C15) + Glycerol in the cytosol. isopentadecanoyl-cardiolipin synthase (EC 2.7.8.-), encoded by A15U_RS16005 or A15U_RS13620.
- 2 Phosphatidylglycerol (14-methylpentadecanoyl, iso-C16) ⇌ cardiolipin (14-methyl-pentadecanoyl, iso-C16) + Glycerol in the cytosol. isohexadecanoyl-cardiolipin synthase (EC 2.7.8.-), encoded by A15U_RS13620 or A15U_RS16005.
- 2 Phosphatidylglycerol (15-methyl-hexadecanoyl, iso-C17) ⇌ cardiolipin (15-methyl-hexadecanoyl, iso-C17) + Glycerol in the cytosol. isoheptadecanoyl-cardiolipin synthase (EC 2.7.8.-), encoded by A15U_RS13620 or A15U_RS16005.
- Glycerol + NAD+ → glycerone + H+ + NADH in the cytosol. Glycerol dehydrogenase (EC 1.1.1.6), encoded by (A15U_RS16875 or A15U_RS00205 or WP_000373998.1) or (A15U_RS16875 or A15U_RS00205 or WP_000373998.1).
- ATP + Glycerol → ADP + Glycerol 3-phosphate + H+ in the cytosol. Glycerol Kinase (EC 2.7.1.30), encoded by WP_000136788.1 or A15U_RS00300.
- Dodecanoyl-ACP (n-C12:0ACP) + Glycerol 3-phosphate → 1-acyl-sn-glycerol 3-phosphate(2-) + acyl carrier protein in the cytosol. glycerol-3-phosphate acyltransferase (C12:0) (EC 2.3.1.15), encoded by (A15U_RS21785 or WP_001272796.1) or (A15U_RS14290 and A15U_RS04965).
- 1-acyl-sn-glycerol 3-phosphate(2-) + Dodecanoyl-ACP (n-C12:0ACP) → acyl carrier protein + 1,2-didodecanoyl-sn-glycerol 3-phosphate in the cytosol. 1-tetradecanoyl-sn-glycerol 3-phosphate O-acyltransferase (n-C12:0) (EC 2.3.1.51), encoded by A15U_RS05140 or WP_000965712.1.
- CTP + H+ + 1,2-didodecanoyl-sn-glycerol 3-phosphate → CDP-1,2-didodecanoylglycerol + Diphosphate in the cytosol. CDP-diacylglycerol synthetase (n-C12:0) (EC 2.7.7.41), encoded by WP_000922446.1 or A15U_RS12990 or A15U_RS19285.
- CDP-1,2-didodecanoylglycerol + H2O → CMP + 2 H+ + 1,2-didodecanoyl-sn-glycerol 3-phosphate in the cytosol. CDP-Diacylglycerol pyrophostatase (n-C12:0) (EC 3.6.1.26), encoded by A15U_RS00340 or WP_000708994.1.
- CDP-1,2-didodecanoylglycerol + Glycerol 3-phosphate → CMP + H+ + Phosphatidylglycerophosphate (didodecanoyl, n-C12:0) in the cytosol. Phosphatidylglycerol synthase (n-C12:0) (EC 2.7.8.5), encoded by A15U_RS12995 or A15U_RS10680 or WP_001160187.1.
- H2O + Phosphatidylglycerophosphate (didodecanoyl, n-C12:0) → Phosphatidylglycerol (didodecanoyl, n-C12:0) + phosphate in the cytosol. phosphatidylglycerol phosphate phosphatase (n-C14:0) (EC 3.1.3.27), encoded by (A15U_RS17915 or WP_000154044.1) or (A15U_RS13475 or WP_001256538.1).
- CDP-1,2-didodecanoylglycerol + L-serine → CMP + H+ + phosphatidylserine (didodecanoyl, n-C12:0) in the cytosol. Phosphatidylserine syntase (n-C12:0) (EC 2.7.8.8), encoded by A15U_RS07275.
- H+ + phosphatidylserine (didodecanoyl, n-C12:0) → CO2 + phosphatidylethanolamine (didodecanoyl, n-C12:0) in the cytosol. Phosphatidylserine decarboxylase (n-C12:0) (EC 4.1.1.65), encoded by A15U_RS21155.
- 1-acyl-sn-glycerol 3-phosphate(2-) + H2O → laurate + Glycerol 3-phosphate + H+ in the cytosol. Lysophospholipase L1 (2-acylglycerophosphotidate, n-C12:0) (EC 3.1.1.5), encoded by A15U_RS00815 or WP_000487654.1.
- Glycerol 3-phosphate + Myristoyl-ACP (n-C14:0ACP) → 1-tetradecanoyl-sn-glycerol 3-phosphate + acyl carrier protein in the cytosol. glycerol-3-phosphate acyltransferase (C14:0) (EC 2.3.1.15), encoded by (WP_001272796.1 or A15U_RS21785) or (A15U_RS04965 and A15U_RS14290).
- 1-tetradecanoyl-sn-glycerol 3-phosphate + Myristoyl-ACP (n-C14:0ACP) → acyl carrier protein + 1,2-ditetradecanoyl-sn-glycerol 3-phosphate in the cytosol. 1-tetradecanoyl-sn-glycerol 3-phosphate O-acyltransferase (n-C14:0) (EC 2.3.1.51), encoded by WP_000965712.1 or A15U_RS05140.
- 1-tetradecanoyl-sn-glycerol 3-phosphate + H2O → Glycerol 3-phosphate + H+ + tetradecanoate (n-C14:0) in the cytosol. Lysophospholipase L1 (2-acylglycerophosphotidate, n-C14:0) (EC 3.1.1.5), encoded by A15U_RS00815 or WP_000487654.1.
- Glycerol 3-phosphate + cis-tetradec-7-enoyl-[acyl-carrier protein] (n-C14:1) → 1-tetradec-7-enoyl-sn-glycerol 3-phosphate + acyl carrier protein in the cytosol. glycerol-3-phosphate acyltransferase (C14:1) (EC 2.3.1.15), encoded by (A15U_RS21785 or WP_001272796.1) or (A15U_RS04965 and A15U_RS14290).
- 1-tetradec-7-enoyl-sn-glycerol 3-phosphate + cis-tetradec-7-enoyl-[acyl-carrier protein] (n-C14:1) → acyl carrier protein + 1,2-ditetradec-7-enoyl-sn-glycerol 3-phosphate in the cytosol. 1-tetradec-7-enoyl-sn-glycerol 3-phosphate O-acyltransferase (n-C14:1) (EC 2.3.1.51), encoded by WP_000965712.1 or A15U_RS05140.
- CTP + H+ + 1,2-ditetradec-7-enoyl-sn-glycerol 3-phosphate → CDP-1,2-ditetradec-7-enoylglycerol + Diphosphate in the cytosol. CDP-diacylglycerol synthetase (n-C14:1) (EC 2.7.7.41), encoded by WP_000922446.1 or A15U_RS12990 or A15U_RS19285.
- CDP-1,2-ditetradec-7-enoylglycerol + H2O → CMP + 2 H+ + 1,2-ditetradec-7-enoyl-sn-glycerol 3-phosphate in the cytosol. CDP-Diacylglycerol pyrophostatase (n-C14:1) (EC 3.6.1.26), encoded by A15U_RS00340 or WP_000708994.1.
- CDP-1,2-ditetradec-7-enoylglycerol + Glycerol 3-phosphate → CMP + H+ + Phosphatidylglycerophosphate (ditetradec-7-enoyl, n-C14:1) in the cytosol. Phosphatidylglycerol synthase (n-C14:1) (EC 2.7.8.5), encoded by WP_001160187.1 or A15U_RS12995 or A15U_RS10680.
- H2O + Phosphatidylglycerophosphate (ditetradec-7-enoyl, n-C14:1) → Phosphatidylglycerol (ditetradec-7-enoyl, n-C14:1) + phosphate in the cytosol. phosphatidylglycerol phosphate phosphatase (n-C14:1) (EC 3.1.3.27), encoded by (A15U_RS17915 or WP_000154044.1) or (WP_001256538.1 or A15U_RS13475).
- CDP-1,2-ditetradec-7-enoylglycerol + L-serine → CMP + H+ + phosphatidylserine (ditetradec-7-enoyl, n-C14:1) in the cytosol. Phosphatidylserine syntase (n-C14:1) (EC 2.7.8.8), encoded by A15U_RS07275.
- H+ + phosphatidylserine (ditetradec-7-enoyl, n-C14:1) → CO2 + phosphatidylethanolamine (ditetradec-7-enoyl, n-C14:1) in the cytosol. Phosphatidylserine decarboxylase (n-C14:1) (EC 4.1.1.65), encoded by A15U_RS21155.
- 1-tetradec-7-enoyl-sn-glycerol 3-phosphate + H2O → Glycerol 3-phosphate + H+ + tetradecenoate (n-C14:1) in the cytosol. Lysophospholipase L1 (2-acylglycerophosphotidate, n-C14:1) (EC 3.1.1.5), encoded by WP_000487654.1 or A15U_RS00815.
- Glycerol 3-phosphate + Palmitoyl-ACP (n-C16:0ACP) → 1-hexadecanoyl-sn-glycerol 3-phosphate + acyl carrier protein in the cytosol. glycerol-3-phosphate acyltransferase (C16:0) (EC 2.3.1.15), encoded by (A15U_RS21785 or WP_001272796.1) or (A15U_RS14290 and A15U_RS04965).
- 1-hexadecanoyl-sn-glycerol 3-phosphate + Palmitoyl-CoA (n-C16:0CoA) → CoA + 1,2-dihexadecanoyl-sn-glycerol 3-phosphate in the cytosol. palmitoyl-1-acylglycerol-3-phosphate O-acyltransferase (EC 2.3.1.51), encoded by A15U_RS05140 or WP_000965712.1.
- CTP + H+ + 1,2-dihexadecanoyl-sn-glycerol 3-phosphate → CDP-1,2-dihexadecanoylglycerol + Diphosphate in the cytosol. CDP-diacylglycerol synthetase (n-C16:0) (EC 2.7.7.41), encoded by A15U_RS19285 or WP_000922446.1 or A15U_RS12990.
- CDP-1,2-dihexadecanoylglycerol + H2O → CMP + 2 H+ + 1,2-dihexadecanoyl-sn-glycerol 3-phosphate in the cytosol. CDP-Diacylglycerol pyrophostatase (n-C16:0) (EC 3.6.1.26), encoded by WP_000708994.1 or A15U_RS00340.
- CDP-1,2-dihexadecanoylglycerol + Glycerol 3-phosphate → CMP + H+ + Phosphatidylglycerophosphate (dihexadecanoyl, n-C16:0) in the cytosol. Phosphatidylglycerol synthase (n-C16:0) (EC 2.7.8.5), encoded by WP_001160187.1 or A15U_RS10680 or A15U_RS12995.
- H2O + Phosphatidylglycerophosphate (dihexadecanoyl, n-C16:0) → Phosphatidylglycerol (dihexadecanoyl, n-C16:0) + phosphate in the cytosol. phosphatidylglycerol phosphate phosphatase (n-C16:0) (EC 3.1.3.27), encoded by (A15U_RS17915 or WP_000154044.1) or (WP_001256538.1 or A15U_RS13475).
- CDP-1,2-dihexadecanoylglycerol + L-serine → CMP + H+ + phosphatidylserine (dihexadecanoyl, n-C16:0) in the cytosol. Phosphatidylserine syntase (n-C16:0) (EC 2.7.8.8), encoded by A15U_RS07275.
- H+ + phosphatidylserine (dihexadecanoyl, n-C16:0) → CO2 + phosphatidylethanolamine (dihexadecanoyl, n-C16:0) in the cytosol. Phosphatidylserine decarboxylase (n-C16:0) (EC 4.1.1.65), encoded by A15U_RS21155.
- 1-hexadecanoyl-sn-glycerol 3-phosphate + Palmitoyl-ACP (n-C16:0ACP) → acyl carrier protein + 1,2-dihexadecanoyl-sn-glycerol 3-phosphate in the cytosol. 1-hexadecanoyl-sn-glycerol 3-phosphate O-acyltransferase (n-C16:0) (EC 2.3.1.51), encoded by A15U_RS05140 or WP_000965712.1.
- 1-hexadecanoyl-sn-glycerol 3-phosphate + H2O → Glycerol 3-phosphate + H+ + Hexadecanoate (n-C16:0) in the cytosol. Lysophospholipase L1 (2-acylglycerophosphotidate, n-C16:0) (EC 3.1.1.5), encoded by WP_000487654.1 or A15U_RS00815.
- Glycerol 3-phosphate + cis-hexadec-9-enoyl-[acyl-carrier protein] (n-C16:1) → 1-hexadec-9-enoyl-sn-glycerol 3-phosphate + acyl carrier protein in the cytosol. glycerol-3-phosphate acyltransferase (C16:1) (EC 2.3.1.15), encoded by (A15U_RS21785 or WP_001272796.1) or (A15U_RS14290 and A15U_RS04965).
- 1-hexadec-9-enoyl-sn-glycerol 3-phosphate + cis-hexadec-9-enoyl-[acyl-carrier protein] (n-C16:1) → acyl carrier protein + 1,2-dihexadec-9-enoyl-sn-glycerol 3-phosphate in the cytosol. 1-hexadec-7-enoyl-sn-glycerol 3-phosphate O-acyltransferase (n-C16:1) (EC 2.3.1.51), encoded by WP_000965712.1 or A15U_RS05140.
- CTP + H+ + 1,2-dihexadec-9-enoyl-sn-glycerol 3-phosphate → CDP-1,2-dihexadec-9-enoylglycerol + Diphosphate in the cytosol. CDP-diacylglycerol synthetase (n-C16:1) (EC 2.7.7.41), encoded by A15U_RS12990 or WP_000922446.1 or A15U_RS19285.
- CDP-1,2-dihexadec-9-enoylglycerol + H2O → CMP + 2 H+ + 1,2-dihexadec-9-enoyl-sn-glycerol 3-phosphate in the cytosol. CDP-Diacylglycerol pyrophostatase (n-C16:1) (EC 3.6.1.26), encoded by A15U_RS00340 or WP_000708994.1.
- CDP-1,2-dihexadec-9-enoylglycerol + Glycerol 3-phosphate → CMP + H+ + Phosphatidylglycerophosphate (dihexadec-9-enoyl, n-C16:1) in the cytosol. Phosphatidylglycerol synthase (n-C16:1) (EC 2.7.8.5), encoded by WP_001160187.1 or A15U_RS12995 or A15U_RS10680.
- H2O + Phosphatidylglycerophosphate (dihexadec-9-enoyl, n-C16:1) → Phosphatidylglycerol (dihexadec-9-enoyl, n-C16:1) + phosphate in the cytosol. phosphatidylglycerol phosphate phosphatase (n-C16:1) (EC 3.1.3.27), encoded by (A15U_RS17915 or WP_000154044.1) or (A15U_RS13475 or WP_001256538.1).
- CDP-1,2-dihexadec-9-enoylglycerol + L-serine → CMP + H+ + phosphatidylserine (dihexadec-9-enoyl, n-C16:1) in the cytosol. Phosphatidylserine syntase (n-C16:1) (EC 2.7.8.8), encoded by A15U_RS07275.
- H+ + phosphatidylserine (dihexadec-9-enoyl, n-C16:1) → CO2 + phosphatidylethanolamine (dihexadec-9enoyl, n-C16:1) in the cytosol. Phosphatidylserine decarboxylase (n-C16:1) (EC 4.1.1.65), encoded by A15U_RS21155.
- 1-hexadec-9-enoyl-sn-glycerol 3-phosphate + H2O → Glycerol 3-phosphate + H+ + Hexadecenoate (n-C16:1) in the cytosol. Lysophospholipase L1 (2-acylglycerophosphotidate, n-C16:1) (EC 3.1.1.5), encoded by A15U_RS00815 or WP_000487654.1.
- Glycerol 3-phosphate + Octadecanoyl-ACP (n-C18:0ACP) → 1-octadecanoyl-sn-glycerol 3-phosphate + acyl carrier protein in the cytosol. glycerol-3-phosphate acyltransferase (C18:0) (EC 2.3.1.15), encoded by (WP_001272796.1 or A15U_RS21785) or (A15U_RS14290 and A15U_RS04965).
- 1-octadecanoyl-sn-glycerol 3-phosphate + Stearoyl-CoA (n-C18:0CoA) → CoA + 1,2-dioctadecanoyl-sn-glycerol 3-phosphate in the cytosol. stearoyl-1-acylglycerol-3-phosphate O-acyltransferase (EC 2.3.1.51), encoded by WP_000965712.1 or A15U_RS05140.
- CTP + H+ + 1,2-dioctadecanoyl-sn-glycerol 3-phosphate → CDP-1,2-dioctadecanoylglycerol + Diphosphate in the cytosol. CDP-diacylglycerol synthetase (n-C18:0) (EC 2.7.7.41), encoded by A15U_RS12990 or WP_000922446.1 or A15U_RS19285.
- CDP-1,2-dioctadecanoylglycerol + H2O → CMP + 2 H+ + 1,2-dioctadecanoyl-sn-glycerol 3-phosphate in the cytosol. CDP-Diacylglycerol pyrophostatase (n-C18:0) (EC 3.6.1.26), encoded by A15U_RS00340 or WP_000708994.1.
- CDP-1,2-dioctadecanoylglycerol + Glycerol 3-phosphate → CMP + H+ + Phosphatidylglycerophosphate (dioctadecanoyl, n-C18:0) in the cytosol. Phosphatidylglycerol synthase (n-C18:0) (EC 2.7.8.5), encoded by WP_001160187.1 or A15U_RS10680 or A15U_RS12995.
- H2O + Phosphatidylglycerophosphate (dioctadecanoyl, n-C18:0) → Phosphatidylglycerol (dioctadecanoyl, n-C18:0) + phosphate in the cytosol. phosphatidylglycerol phosphate phosphatase (n-C18:0) (EC 3.1.3.27), encoded by (A15U_RS17915 or WP_000154044.1) or (WP_001256538.1 or A15U_RS13475).
- CDP-1,2-dioctadecanoylglycerol + L-serine → CMP + H+ + phosphatidylserine (dioctadecanoyl, n-C18:0) in the cytosol. Phosphatidylserine syntase (n-C18:0) (EC 2.7.8.8), encoded by A15U_RS07275.
- H+ + phosphatidylserine (dioctadecanoyl, n-C18:0) → CO2 + phosphatidylethanolamine (dioctadecanoyl, n-C18:0) in the cytosol. Phosphatidylserine decarboxylase (n-C18:0) (EC 4.1.1.65), encoded by A15U_RS21155.
- 1-octadecanoyl-sn-glycerol 3-phosphate + Octadecanoyl-ACP (n-C18:0ACP) → acyl carrier protein + 1,2-dioctadecanoyl-sn-glycerol 3-phosphate in the cytosol. 1-octadecanoyl-sn-glycerol 3-phosphate O-acyltransferase (n-C18:0) (EC 2.3.1.51), encoded by A15U_RS05140 or WP_000965712.1.
- 1-octadecanoyl-sn-glycerol 3-phosphate + H2O → Glycerol 3-phosphate + H+ + octadecanoate (n-C18:0) in the cytosol. Lysophospholipase L1 (2-acylglycerophosphotidate, n-C18:0) (EC 3.1.1.5), encoded by A15U_RS00815 or WP_000487654.1.
- Glycerol 3-phosphate + cis-octadec-11-enoyl-[acyl-carrier protein] (n-C18:1) → 1-octadec-11-enoyl-sn-glycerol 3-phosphate + acyl carrier protein in the cytosol. glycerol-3-phosphate acyltransferase (C18:1) (EC 2.3.1.15), encoded by (A15U_RS21785 or WP_001272796.1) or (A15U_RS14290 and A15U_RS04965).
- 1-octadec-11-enoyl-sn-glycerol 3-phosphate + cis-octadec-11-enoyl-[acyl-carrier protein] (n-C18:1) → acyl carrier protein + 1,2-dioctadec-11-enoyl-sn-glycerol 3-phosphate in the cytosol. 1-octadec-7-enoyl-sn-glycerol 3-phosphate O-acyltransferase (n-C18:1) (EC 2.3.1.51), encoded by WP_000965712.1 or A15U_RS05140.
- CTP + H+ + 1,2-dioctadec-11-enoyl-sn-glycerol 3-phosphate → CDP-1,2-dioctadec-11-enoylglycerol + Diphosphate in the cytosol. CDP-diacylglycerol synthetase (n-C18:1) (EC 2.7.7.41), encoded by A15U_RS19285 or WP_000922446.1 or A15U_RS12990.
- CDP-1,2-dioctadec-11-enoylglycerol + H2O → CMP + 2 H+ + 1,2-dioctadec-11-enoyl-sn-glycerol 3-phosphate in the cytosol. CDP-Diacylglycerol pyrophostatase (n-C18:1) (EC 3.6.1.26), encoded by WP_000708994.1 or A15U_RS00340.
- CDP-1,2-dioctadec-11-enoylglycerol + Glycerol 3-phosphate → CMP + H+ + Phosphatidylglycerophosphate (dioctadec-11-enoyl, n-C18:1) in the cytosol. Phosphatidylglycerol synthase (n-C18:1) (EC 2.7.8.5), encoded by A15U_RS10680 or A15U_RS12995 or WP_001160187.1.
- H2O + Phosphatidylglycerophosphate (dioctadec-11-enoyl, n-C18:1) → Phosphatidylglycerol (dioctadec-11-enoyl, n-C18:1) + phosphate in the cytosol. phosphatidylglycerol phosphate phosphatase (n-C18:1) (EC 3.1.3.27), encoded by (WP_000154044.1 or A15U_RS17915) or (WP_001256538.1 or A15U_RS13475).
- CDP-1,2-dioctadec-11-enoylglycerol + L-serine → CMP + H+ + phosphatidylserine (dioctadec-11-enoyl, n-C18:1) in the cytosol. Phosphatidylserine syntase (n-C18:1) (EC 2.7.8.8), encoded by A15U_RS07275.
- H+ + phosphatidylserine (dioctadec-11-enoyl, n-C18:1) → CO2 + phosphatidylethanolamine (dioctadec-11-enoyl, n-C18:1) in the cytosol. Phosphatidylserine decarboxylase (n-C18:1) (EC 4.1.1.65), encoded by A15U_RS21155.
- 1-octadec-11-enoyl-sn-glycerol 3-phosphate + H2O → Glycerol 3-phosphate + H+ + octadecenoate (n-C18:1) in the cytosol. Lysophospholipase L1 (2-acylglycerophosphotidate, n-C18:1) (EC 3.1.1.5), encoded by WP_000487654.1 or A15U_RS00815.
- fa4coa,Anteiso-C15:0 CoA Anteisopentadecanoyl-CoA + Glycerol 3-phosphate + H+ → 1-anteisopentadecanoyl-sn-glycerol 3-phosphate (12-methyl-tetradecanoyl, anteiso-C15) + CoA in the cytosol. anteisopentadecanoyl-glycerol-3-phosphate O-acyltransferase (EC 2.3.1.15), encoded by (A15U_RS21785 or WP_001272796.1) or (A15U_RS04965 and A15U_RS14290).
- 1-anteisopentadecanoyl-sn-glycerol 3-phosphate (12-methyl-tetradecanoyl, anteiso-C15) + fa4coa,Anteiso-C15:0 CoA Anteisopentadecanoyl-CoA → CoA + H+ + 1,2-dianteisopentadecanoyl-sn-glycerol 3-phosphate (12-methyl-tetradecanoyl, anteiso-C15) in the cytosol. anteisopentadecanoyl-1-acylglycerol-3-phosphate O-acyltransferase (EC 2.3.1.51), encoded by A15U_RS05140 or WP_000965712.1.
- CTP + H+ + 1,2-dianteisopentadecanoyl-sn-glycerol 3-phosphate (12-methyl-tetradecanoyl, anteiso-C15) → CDP-1,2-dianteisopentadecanoylglycerol (12-methyl-tetradecanoyl, anteiso-C15) + Diphosphate in the cytosol. anteisopentadecanoyl-phosphatidate cytidylyltransferase (EC 2.7.7.41), encoded by A15U_RS19285 or A15U_RS12990 or WP_000922446.1.
- CDP-1,2-dianteisopentadecanoylglycerol (12-methyl-tetradecanoyl, anteiso-C15) + Glycerol 3-phosphate → CMP + H+ + Phosphatidylglycerophosphate (12-methyl-tetradecanoyl, anteiso-C15) in the cytosol. anteisopentadecanoyl-CDPdiacylglycerolsn-glycerol-3-phosphate 3-phosphatidyltransferase (EC 2.7.8.5), encoded by A15U_RS10680 or A15U_RS12995 or WP_001160187.1.
- H2O + Phosphatidylglycerophosphate (12-methyl-tetradecanoyl, anteiso-C15) → Phosphatidylglycerol (12-methyl-tetradecanoyl, anteiso-C15) + phosphate in the cytosol. anteisopentadecanoyl-Phosphatidylglycerophosphate phosphohydrolase (EC 3.1.3.27), encoded by (A15U_RS17915 or WP_000154044.1) or (WP_001256538.1 or A15U_RS13475).
- CDP-1,2-dianteisopentadecanoylglycerol (12-methyl-tetradecanoyl, anteiso-C15) + L-serine → CMP + H+ + Phosphatidylserine (12-methyl-tetradecanoyl, anteiso-C15) in the cytosol. anteisopentadecanoyl-CDPdiacylglycerol-serine O-phosphatidyltransferase (EC 2.7.8.8), encoded by A15U_RS07275.
- H+ + Phosphatidylserine (12-methyl-tetradecanoyl, anteiso-C15) → CO2 + Phosphatidylethanolamine (12-methyl-tetradecanoyl, anteiso-C15) in the cytosol. anteisopentadecanoyl-phosphatidylserine decarboxylase (EC 4.1.1.65), encoded by A15U_RS21155.
- fa12coa,Anteiso-C17:0 CoA Anteisoheptadecanoyl-CoA + Glycerol 3-phosphate → 1-anteisoheptadecanoyl-sn-glycerol 3-phosphate (14-methyl-hexadecanoyl, anteiso-C17) + CoA in the cytosol. anteisoheptadecanoyl-glycerol-3-phosphate O-acyltransferase (EC 2.3.1.15), encoded by (WP_001272796.1 or A15U_RS21785) or (A15U_RS14290 and A15U_RS04965).
- 1-anteisoheptadecanoyl-sn-glycerol 3-phosphate (14-methyl-hexadecanoyl, anteiso-C17) + fa12coa,Anteiso-C17:0 CoA Anteisoheptadecanoyl-CoA → CoA + 1,2-dianteisoheptadecanoyl-sn-glycerol 3-phosphate (14-methyl-hexadecanoyl, anteiso-C17) in the cytosol. anteisoheptadecanoyl-1-acylglycerol-3-phosphate O-acyltransferase (EC 2.3.1.51), encoded by WP_000965712.1 or A15U_RS05140.
- CTP + H+ + 1,2-dianteisoheptadecanoyl-sn-glycerol 3-phosphate (14-methyl-hexadecanoyl, anteiso-C17) → CDP-1,2-dianteisoheptadecanoylglycerol (14-methyl-hexadecanoyl, anteiso-C17) + Diphosphate in the cytosol. anteisoheptadecanoyl-phosphatidate cytidylyltransferase (EC 2.7.7.41), encoded by A15U_RS19285 or A15U_RS12990 or WP_000922446.1.
- CDP-1,2-dianteisoheptadecanoylglycerol (14-methyl-hexadecanoyl, anteiso-C17) + Glycerol 3-phosphate → CMP + H+ + Phosphatidylglycerophosphate (14-methyl-hexadecanoyl, anteiso-C17) in the cytosol. anteisoheptadecanoyl-CDPdiacylglycerolsn-glycerol-3-phosphate 3-phosphatidyltransferase (EC 2.7.8.5), encoded by A15U_RS12995 or A15U_RS10680 or WP_001160187.1.
- H2O + Phosphatidylglycerophosphate (14-methyl-hexadecanoyl, anteiso-C17) → Phosphatidylglycerol (14-methyl-hexadecanoyl, anteiso-C17) + phosphate in the cytosol. anteisoheptadecanoyl-Phosphatidylglycerophosphate phosphohydrolase (EC 3.1.3.27), encoded by (A15U_RS17915 or WP_000154044.1) or (A15U_RS13475 or WP_001256538.1).
- CDP-1,2-dianteisoheptadecanoylglycerol (14-methyl-hexadecanoyl, anteiso-C17) + L-serine → CMP + H+ + Phosphatidylserine (14-methyl-hexadecanoyl, anteiso-C17) in the cytosol. anteisoheptadecanoyl-CDPdiacylglycerol-serine O-phosphatidyltransferase (EC 2.7.8.8), encoded by A15U_RS07275.
- H+ + Phosphatidylserine (14-methyl-hexadecanoyl, anteiso-C17) → CO2 + Phosphatidylethanolamine (14-methyl-hexadecanoyl, anteiso-C17) in the cytosol. anteisoheptadecanoyl-phosphatidylserine decarboxylase (EC 4.1.1.65), encoded by A15U_RS21155.